# Quorum sensing - Myroides sp. ZB35
KEGG pathway myz02024
Organism: Myroides sp. ZB35 (Prokaryotes > Bacteria > Bacteroidota > Myroides)
The steps and any description are KEGG's general ones. This genome's genes are matched to them by orthology.
Only part of this genome's gene assignments is listed here.
Class: Cellular Processes > Cellular community - prokaryotes

Quorum sensing (QS) is a regulatory system that allows bacteria to share information about cell density and adjust gene expression accordingly. All QS bacteria produce and release chemical signal molecules called autoinducers (AIs) that increase in concentration as a function of cell density. The most commonly studied AIs belong to one of the following three categories: acylated homoserine lactones, also referred to as AI-1, used by Gram-negative bacteria; peptide signals, used by Gram-positive bacteria; and AI-2, used by both Gram-negative and Gram-positive bacteria. QS can be divided into at least 4 steps: production of AIs by the bacterial cell; release of AIs, either actively or passively, into the surrounding environment; recognition of AIs by specific receptors; and leading to changes in gene regulation once they exceed a threshold concentration. The processes controlled by QS include virulence, competence, conjugation, antibiotic production, motility, sporulation, and biofilm formation.

Genes:
- BK054_01155: phospholipase C, phosphocholine-specific [K01114; EC 3.1.4.3]
- BK054_06395: anthranilate synthase component I [K01657; EC 4.1.3.27]
- BK054_06390: aminodeoxychorismate/anthranilate synthase component II [K01658; EC 4.1.3.27]
- BK054_12510: long-chain fatty acid--CoA ligase [K01897; EC 6.2.1.3]
- BK054_03580: ABC transporter ATP-binding protein [K02031]
- BK054_17935: ABC transporter permease [K02033]
- BK054_07210: peptide transporter [K02034]
- BK054_00880: ABC transporter substrate-binding protein [K02035]
- secA (BK054_09360): preprotein translocase subunit SecA [K03070; EC 7.4.2.8]
- BK054_03325: preprotein translocase subunit SecG [K03075]
- BK054_02430: preprotein translocase subunit SecY [K03076]
- BK054_10270: signal recognition particle protein [K03106; EC 3.6.5.4]
- BK054_14895: membrane protein insertase YidC [K03217]
- BK054_18050: riboflavin biosynthesis protein RibD [K11752; EC 3.5.4.26, 1.1.1.193]
- BK054_11900: protein translocase subunit SecDF [K12257]
- BK054_00435: hypothetical protein [K18139]
- BK054_03685: hypothetical protein [K18139]
- BK054_10765: RND transporter [K18139]
- BK054_11610: RND transporter [K18139]
